NT5072 (franciscozorrilla/melanie_screen_GEMs): Alternate Carbon Metabolism
Organism: an organism or community that the file does not name
63 reactions and 49 genes.
The model file names no subsystems; reactions are grouped by the subsystem or pathway that their identifiers have in BiGG, VMH, KEGG or MetaCyc, so a group may be only a fragment of its pathway.

1. 2hh24dd hydratase (2HH24DDH1)
   H2O + 2-Hydroxyhepta-2-4-dienedioate -> 2,4-Dihydroxyhept-2-enedioate  (cytosol)

2. 2,4-dihydroxyhept-2-ene-1,7-dioic acid aldolase (DHEDAA), EC 4.1.2.52
   2,4-Dihydroxyhept-2-enedioate -> Pyruvate + Succinic semialdehyde  (cytosol)
   Genes: NZ_JVGP01000033_1_68

3. 5-dehydro-D-gluconate reductase (5DGLCNR), EC 1.1.1.69
   5-Dehydro-D-gluconate + H+ + NADPH <-> D-Gluconate + NADP+  (cytosol)
   Genes: NZ_JVGP01000012_1_15

4. Alpha-amylase (AAMYL)
   1,4-alpha-D-glucan -> Maltohexaose  (cytosol)
   Genes: NZ_JVGP01000013_1_144

5. Amylomaltase (maltohexaose) (AMALT4), EC 2.4.1.25
   Maltose + Maltohexaose -> D-Glucose + Maltoheptaose  (cytosol)
   Genes: NZ_JVGP01000019_1_44

6. Maltodextrin glucosidase (maltoheptaose) (MLTG5), EC 3.2.1.20
   H2O + Maltoheptaose -> D-Glucose + Maltohexaose  (cytosol)
   Genes: NZ_JVGP01000008_1_71 or NZ_JVGP01000014_1_23 or NZ_JVGP01000037_1_241

7. Maltodextrin glucosidase (maltohexaose) (MLTG4), EC 3.2.1.20
   H2O + Maltohexaose -> D-Glucose + Maltopentaose  (cytosol)
   Genes: NZ_JVGP01000008_1_71 or NZ_JVGP01000014_1_23 or NZ_JVGP01000037_1_241

8. Amylomaltase (maltopentaose) (AMALT3), EC 2.4.1.25
   Maltose + Maltopentaose -> D-Glucose + Maltohexaose  (cytosol)
   Genes: NZ_JVGP01000019_1_44

9. Maltodextrin phosphorylase (maltohexaose) (MLTP2), EC 2.4.1.1
   Maltohexaose + Phosphate <-> D-Glucose 1-phosphate + Maltopentaose  (cytosol)
   Genes: NZ_JVGP01000019_1_43

10. Maltodextrin phosphorylase (maltopentaose) (MLTP1), EC 2.4.1.1
   Maltopentaose + Phosphate <-> D-Glucose 1-phosphate + Maltotetraose  (cytosol)
   Genes: NZ_JVGP01000019_1_43

11. Maltodextrin phosphorylase (maltoheptaose) (MLTP3), EC 2.4.1.1
   Maltoheptaose + Phosphate <-> D-Glucose 1-phosphate + Maltohexaose  (cytosol)
   Genes: NZ_JVGP01000019_1_43

12. Phosphoglucomutase (PGMT), EC 5.4.2.5
   D-Glucose 1-phosphate <-> D-Glucose 6-phosphate  (cytosol)
   Genes: NZ_JVGP01000013_1_254 or NZ_JVGP01000029_1_56

13. UDPglucose--hexose-1-phosphate uridylyltransferase (UGLT), EC 2.7.7.12
   Alpha-D-Galactose 1-phosphate + UDPglucose <-> D-Glucose 1-phosphate + UDPgalactose  (cytosol)

14. UDPglucose 4-epimerase (UDPG4E), EC 5.1.3.2
   UDPglucose <-> UDPgalactose  (cytosol)
   Genes: NZ_JVGP01000013_1_156 or NZ_JVGP01000026_1_36

15. Amylomaltase (maltotetraose) (AMALT2), EC 2.4.1.25
   Maltose + Maltotetraose -> D-Glucose + Maltopentaose  (cytosol)
   Genes: NZ_JVGP01000019_1_44

16. Maltodextrin glucosidase (maltopentaose) (MLTG3), EC 3.2.1.74
   H2O + Maltopentaose -> D-Glucose + Maltotetraose  (cytosol)
   Genes: NZ_JVGP01000008_1_71 or NZ_JVGP01000014_1_23 or NZ_JVGP01000037_1_241

17. Maltodextrin glucosidase (maltotetraose) (MLTG2)
   H2O + Maltotetraose -> D-Glucose + Maltotriose  (cytosol)
   Genes: NZ_JVGP01000008_1_71 or NZ_JVGP01000014_1_23 or NZ_JVGP01000037_1_241

18. Amylomaltase (maltotriose) (AMALT1), EC 2.4.1.25
   Maltose + Maltotriose -> D-Glucose + Maltotetraose  (cytosol)
   Genes: NZ_JVGP01000019_1_44

19. Maltodextrin glucosidase (maltotriose) (MLTG1), EC 3.2.1.20
   H2O + Maltotriose -> D-Glucose + Maltose  (cytosol)
   Genes: NZ_JVGP01000008_1_71 or NZ_JVGP01000014_1_23 or NZ_JVGP01000037_1_241

20. N-acetyl-D-mannosamine kinase (AMANK), EC 2.7.1.60
   N-Acetyl-D-mannosamine + ATP -> N-Acetyl-D-mannosamine 6-phosphate + ADP + H+  (cytosol)
   Genes: NZ_JVGP01000013_1_292 or NZ_JVGP01000037_1_66

21. N-acetylmannosamine 6-phosphate epimerase (AMANAPEr), EC 5.1.3.9
   N-Acetyl-D-mannosamine 6-phosphate <-> N-Acetyl-D-glucosamine 6-phosphate  (cytosol)

22. N-acetylglucosamine-6-phosphate deacetylase (AGDC), EC 3.5.1.25
   N-Acetyl-D-glucosamine 6-phosphate + H2O -> Acetate + D-Glucosamine 6-phosphate  (cytosol)
   Genes: NZ_JVGP01000036_1_39

23. Glucosamine-6-phosphate deaminase (G6PDA), EC 3.5.99.6
   D-Glucosamine 6-phosphate + H2O -> D-Fructose 6-phosphate + Ammonium  (cytosol)
   Genes: NZ_JVGP01000029_1_13 or NZ_JVGP01000035_1_35

24. D-fructose 6-phosphate phosphatase (F6PP)
   D-Fructose 6-phosphate + H2O -> D-Fructose + Phosphate  (cytosol)
   Genes: NZ_JVGP01000008_1_34

25. Hexokinase (D-fructose:ATP) (HEX7), EC 2.7.1.4
   ATP + D-Fructose -> ADP + D-Fructose 6-phosphate + H+  (cytosol)
   Genes: NZ_JVGP01000033_1_21

26. Mannitol-1-phosphate 5-dehydrogenase (M1PD), EC 1.1.1.17
   D-Mannitol 1-phosphate + NAD+ <-> D-Fructose 6-phosphate + H+ + NADH  (cytosol)

27. Mannose-6-phosphate isomerase (MAN6PI), EC 5.3.1.8
   D-Mannose 6-phosphate <-> D-Fructose 6-phosphate  (cytosol)
   Genes: NZ_JVGP01000033_1_29

28. L-fucose isomerase (ARABDI), EC 5.3.1.3
   D Arabinose <-> D-Ribulose  (cytosol)
   Genes: NZ_JVGP01000019_1_37

29. Arginine deiminase (ARGDr), EC 3.5.3.6
   L-Arginine + H2O -> L-Citrulline + Ammonium  (cytosol)
   Genes: NZ_JVGP01000029_1_6

30. 6-phospho-beta-glucosidase (BGLA1)
   H2O + 6pgg c -> D-Glucose 6-phosphate + D-Glucose  (cytosol)

31. Deoxyribokinase (DRBK), EC 2.7.1.15
   ATP + Deoxyribose -> 2-Deoxy-D-ribose 5-phosphate + ADP + H+  (cytosol)

32. Deoxyribose-phosphate aldolase (DRPA), EC 4.1.2.4
   2-Deoxy-D-ribose 5-phosphate -> Acetaldehyde + Glyceraldehyde 3-phosphate  (cytosol)
   Genes: NZ_JVGP01000013_1_67

33. Tagatose-bisphosphate aldolase (TGBPA), EC 4.1.2.40
   D-Tagatose 1,6-biphosphate <-> Dihydroxyacetone phosphate + Glyceraldehyde 3-phosphate  (cytosol)
   Genes: NZ_JVGP01000013_1_101

34. Phosphopentomutase 2 (deoxyribose) (PPM2), EC 5.4.2.7
   2-Deoxy-D-ribose 1-phosphate <-> 2-Deoxy-D-ribose 5-phosphate  (cytosol)
   Genes: NZ_JVGP01000037_1_205

35. Fatty acid oxidation (Butanoyl-CoA ) (FAO4)
   Butanoyl-CoA + FAD + H2O + NAD+ -> Acetoacetyl-CoA + FADH2 + H+ + NADH  (cytosol)

36. Beta-fructofuranosidase (FFSD), EC 3.2.1.26
   H2O + Sucrose 6-phosphate -> D-Fructose + D-Glucose 6-phosphate  (cytosol)
   Genes: NZ_JVGP01000012_1_66 or NZ_JVGP01000033_1_19

37. Fructose-1-phosphate kinase (FRUK), EC 2.7.1.56
   ATP + D-Fructose 1-phosphate -> ADP + D-Fructose 1,6-bisphosphate + H+  (cytosol)
   Genes: NZ_JVGP01000013_1_3

38. Aldose-1-epimerase (GALM2pp), EC 5.1.3.3
   Beta D-Galactose -> D-Galactose  (periplasm)
   Genes: NZ_JVGP01000035_1_36

39. A-galactosidase (melibiose) (GALS3), EC 3.2.1.22
   H2O + Melibiose -> D-Galactose + D-Glucose  (cytosol)
   Genes: NZ_JVGP01000008_1_71 or NZ_JVGP01000013_1_164

40. Galactokinase (GALKr), EC 2.7.1.6
   ATP + D-Galactose <-> ADP + Alpha-D-Galactose 1-phosphate + H+  (cytosol)
   Genes: NZ_JVGP01000013_1_158

41. 3-hydroxyadipyl-CoA dehydrogenase (NAD+) (HADPCOADH3), EC 1.1.1.35
   (3S)-3-Hydroxyadipyl-CoA + NAD+ <-> H+ + NADH + 3-Oxoadipyl-CoA  (cytosol)

42. Ketoinositol reductase (INOSR)
   Myo-Inositol + NADP+ <-> H+ + NADPH + 2-Inosose  (cytosol)

43. B-galactosidase (LACZ), EC 3.2.1.23
   H2O + Lactose -> D-Galactose + D-Glucose  (cytosol)
   Genes: NZ_JVGP01000003_1_33

44. 2-Oxobutanoate formate lyase (OBTFL), EC 2.3.1.54
   2-Oxobutanoate + CoA -> Formate + Propanoyl-CoA  (cytosol)
   Genes: NZ_JVGP01000028_1_15 or NZ_JVGP01000033_1_131 or (NZ_JVGP01000008_1_7 and NZ_JVGP01000033_1_131) or (NZ_JVGP01000028_1_15 and NZ_JVGP01000028_1_9)

45. Pyruvate synthase (POR3b)
   2-Oxobutanoate + CoA + Ferredoxin (oxidized form 4:2) <-> CO2 + H+ + Propanoyl-CoA + Ferredoxin (reduced form 4:2)  (cytosol)

46. 3-methyl-2-oxopentanoate dehydrogenase (ferredoxin) (VOR3b)
   (S)-3-Methyl-2-oxopentanoate + CoA + Ferredoxin (oxidized form 4:2) <-> CO2 + H+ + 2-Methylbutanoyl-CoA + Ferredoxin (reduced form 4:2)  (cytosol)

47. Phosphate acetyltransferase (PTA2), EC 2.3.1.8
   Phosphate + Propanoyl-CoA -> CoA + Propanoyl phosphate  (cytosol)
   Genes: NZ_JVGP01000037_1_157

48. Propionate kinase (PPAKr), EC 2.7.2.15
   ADP + Propanoyl phosphate <-> ATP + Propionate (n-C3:0)  (cytosol)
   Genes: NZ_JVGP01000016_1_50

49. Acetate-CoA ligase (ADP-forming) (ACCOAL), EC 6.2.1.13
   ATP + CoA + Propionate (n-C3:0) -> ADP + Phosphate + Propanoyl-CoA  (cytosol)

50. Phenylacetate-CoA ligase (PACCOAL), EC 6.2.1.30
   ATP + CoA + Phenylacetic acid -> AMP + Phenylacetyl-CoA + Diphosphate  (cytosol)
   Genes: NZ_JVGP01000037_1_111

51. Phosphofructokinase (PFK_2), EC 2.7.1.56
   ATP + D-Tagatose 6-phosphate -> ADP + H+ + D-Tagatose 1,6-biphosphate  (cytosol)
   Genes: NZ_JVGP01000013_1_102 or NZ_JVGP01000029_1_73

52. Phosphoglycolate phosphatase (PGLYCP), EC 3.1.3.18
   2-Phosphoglycolate + H2O -> Glycolate + Phosphate  (cytosol)
   Genes: NZ_JVGP01000003_1_19 or NZ_JVGP01000013_1_254 or NZ_JVGP01000013_1_26 or NZ_JVGP01000019_1_82

53. Phosphomannomutase (PMANM), EC 5.4.2.8
   D-Mannose 1-phosphate <-> D-Mannose 6-phosphate  (cytosol)
   Genes: NZ_JVGP01000037_1_154

54. Mannose 6-phosphate phosphatase (MN6PP)
   H2O + D-Mannose 6-phosphate -> D-Mannose + Phosphate  (cytosol)
   Genes: NZ_JVGP01000008_1_34 or NZ_JVGP01000013_1_86

55. Hexokinase (D-mannose:ATP) (HEX4), EC 2.7.1.7
   ATP + D-Mannose -> ADP + H+ + D-Mannose 6-phosphate  (cytosol)

56. Phosphopentomutase (PPM), EC 5.4.2, 5.4.2.2, 5.4.2.7
   Alpha-D-Ribose 1-phosphate <-> Alpha-D-Ribose 5-phosphate  (cytosol)
   Genes: NZ_JVGP01000037_1_205

57. Ribose 5-phosphate phosphatase (R5PP)
   H2O + Alpha-D-Ribose 5-phosphate -> Phosphate + D-Ribose  (cytosol)
   Genes: NZ_JVGP01000008_1_34

58. Sucrose hydrolyzing enzyme (SUCR), EC 3.2.1.48
   H2O + Sucrose -> D-Fructose + D-Glucose  (cytosol)
   Genes: NZ_JVGP01000012_1_66 or NZ_JVGP01000014_1_23 or NZ_JVGP01000033_1_19

59. Trehalose-6-phosphate hydrolase (TRE6PH), EC 3.2.1.93
   H2O + Alpha,alpha'-Trehalose 6-phosphate -> D-Glucose 6-phosphate + D-Glucose  (cytosol)
   Genes: NZ_JVGP01000014_1_23 or NZ_JVGP01000033_1_129

60. Alpha,alpha-trehalase (periplasm) (TREHpp), EC 3.2.1.28
   H2O + Trehalose -> 2 D-Glucose  (periplasm)

61. Glycerol-3-phosphatase (G3PT), EC 3.1.3.21
   Glycerol 3-phosphate + H2O -> Glycerol + Phosphate  (cytosol)
   Genes: NZ_JVGP01000008_1_34

62. Glycerol dehydrogenase (GLYCDx), EC 1.1.1.6
   Glycerol + NAD+ -> Dihydroxyacetone + H+ + NADH  (cytosol)
   Genes: NZ_JVGP01000028_1_7

63. Glycerol kinase (GLYK), EC 2.7.1.30
   ATP + Glycerol -> ADP + Glycerol 3-phosphate + H+  (cytosol)
   Genes: NZ_JVGP01000037_1_228

Genes: NZ_JVGP01000012_1_15, NZ_JVGP01000013_1_144, NZ_JVGP01000036_1_39, NZ_JVGP01000019_1_44, NZ_JVGP01000013_1_292, NZ_JVGP01000037_1_66, NZ_JVGP01000019_1_37, NZ_JVGP01000029_1_6, NZ_JVGP01000033_1_68, NZ_JVGP01000013_1_67, NZ_JVGP01000008_1_34, NZ_JVGP01000012_1_66, NZ_JVGP01000033_1_19, NZ_JVGP01000013_1_3, NZ_JVGP01000029_1_13, NZ_JVGP01000035_1_35, NZ_JVGP01000013_1_158, NZ_JVGP01000035_1_36, NZ_JVGP01000008_1_71, NZ_JVGP01000013_1_164, NZ_JVGP01000028_1_7, NZ_JVGP01000037_1_228, NZ_JVGP01000033_1_21, NZ_JVGP01000003_1_33, NZ_JVGP01000033_1_29, NZ_JVGP01000014_1_23, NZ_JVGP01000037_1_241, NZ_JVGP01000019_1_43, NZ_JVGP01000013_1_86, NZ_JVGP01000028_1_15, NZ_JVGP01000033_1_131, NZ_JVGP01000008_1_7, NZ_JVGP01000028_1_9, NZ_JVGP01000037_1_111, NZ_JVGP01000013_1_102, NZ_JVGP01000029_1_73, NZ_JVGP01000003_1_19, NZ_JVGP01000013_1_254, NZ_JVGP01000013_1_26, NZ_JVGP01000019_1_82, NZ_JVGP01000029_1_56, NZ_JVGP01000037_1_154, NZ_JVGP01000016_1_50, NZ_JVGP01000037_1_205, NZ_JVGP01000037_1_157, NZ_JVGP01000013_1_101, NZ_JVGP01000033_1_129, NZ_JVGP01000013_1_156, NZ_JVGP01000026_1_36